# De Novo Triacylglycerol Biosynthesis TG(18:2(9Z,12Z)/20:1(11Z)/20:4(5Z,8Z,11Z,14Z)) (SMP0090750, PW091770)

Organism: Rattus norvegicus
Category: Metabolic

## Description
A triglyceride (TG, triacylglycerol, TAG, or triacylglyceride) is an ester derived from glycerol and three fatty acids. Triglycerides are the main constituents of body fat in humans and other animals, as well as vegetable fat. They are also present in the blood to enable the bidirectional transference of adipose fat and blood glucose from the liver, and are a major component of human skin oils (Wikipedia). De novo biosynthesis of triglycerides is also known as the phosphatidic acid pathway, and it is mainly associated with the liver and adipose tissue. All membrane-localized enzymes are coloured dark green in the image. First, dihydroxyacetone phosphate (or glycerone phosphate) from glycolysis is used by the cytosolic enzyme glycerol-3-phosphate dehydrogenase [NAD(+)] to synthesize sn-glycerol 3-phosphate. Second, the mitochondrial outer membrane enzyme glycerol-3-phosphate acyltransferase esterifies an acyl-group to the sn-1 position of sn-glycerol 3-phosphate to form 1-acyl-sn-glycerol 3-phosphate (lysophosphatidic acid or LPA). The next three steps are localized to the endoplasmic reticulum membrane. The enzyme 1-acyl-sn-glycerol-3-phosphate acyltransferase converts LPA into phosphatidic acid (1,2-diacyl-sn-glycerol 3-phosphate) by esterifying an acyl-group to the sn-2 position of the glycerol backbone. Next, magnesium-dependent phosphatidate phosphatase catalyzes the conversion of phosphatidic acid into diacylglycerol. Last, the enzyme diacylglycerol O-acyltransferase synthesizes triacylglycerol from diacylglycerol and a fatty acyl-CoA.

## Steps
1. NADH + Dihydroxyacetone phosphate + Hydrogen Ion => NAD + Glycerol 3-phosphate; catalyst: Glycerol-3-phosphate dehydrogenase [NAD(+)], cytoplasmic (Gpd1l)
2. Linoleoyl-CoA + Glycerol 3-phosphate => Coenzyme A + LPA(18:2(9Z,12Z)/0:0); catalyst: Glycerol-3-phosphate acyltransferase 2, mitochondrial (Gpat2)
3. Transport: LPA(18:2(9Z,12Z)/0:0) [Mitochondrial Outer Membrane] => LPA(18:2(9Z,12Z)/0:0) [Endoplasmic Reticulum Membrane]
4. Gondoyl-CoA + LPA(18:2(9Z,12Z)/0:0) => Coenzyme A + PA(18:2(9Z,12Z)/20:1(11Z)); catalyst: 1-acylglycerol-3-phosphate O-acyltransferase 1
5. Water + PA(18:2(9Z,12Z)/20:1(11Z)) => DG(18:2(9Z,12Z)/20:1(11Z)/0:0) + Phosphate; catalyst: Lipin 2
6. Arachidonyl-CoA + DG(18:2(9Z,12Z)/20:1(11Z)/0:0) => Coenzyme A + TG(18:2(9Z,12Z)/20:1(11Z)/20:4(5Z,8Z,11Z,14Z))[iso6]; catalyst: Diacylglycerol O-acyltransferase (Dgat1)

## Linked pathways
Glycolysis via Dihydroxyacetone phosphate

## Proteins
Glycerol-3-phosphate dehydrogenase [NAD(+)] (Gpd1l, D3ZAP9); Glycerol-3-phosphate acyltransferase 2, mitochondrial (Gpat2, D3ZI76); 1-acylglycerol-3-phosphate O-acyltransferase 1; Lipin 2; Diacylglycerol O-acyltransferase 1 (Dgat1, Q9ERM3)

## Metabolites
Arachidonyl-CoA; Coenzyme A; DG(18:2(9Z,12Z)/20:1(11Z)/0:0); Dihydroxyacetone phosphate; Glycerol 3-phosphate; Gondoyl-CoA; Hydrogen Ion; LPA(18:2(9Z,12Z)/0:0); Linoleoyl-CoA; NAD; NADH; PA(18:2(9Z,12Z)/20:1(11Z)); Phosphate; TG(18:2(9Z,12Z)/20:1(11Z)/20:4(5Z,8Z,11Z,14Z))[iso6]; Water